adenine and adenosine salvage III in an organism or community that the file does not name
Subsystem of filtered-Reactions.tbl (DriesClose/Validation-PaRMMoSaHN), a genome-scale metabolic model of an organism or community that the file does not name. It holds 20 reactions and 5 genes.

1. Adenosine aminohydrolase (rxn01137_c0), EC 3.5.4.4
   H+ + H2O + Adenosine -> NH3 + Inosine  (cytosol)
   Genes: BPNJPA_00375

2. inosine:phosphate alpha-D-ribosyltransferase (rxn01358_c0), EC 2.4.2.1
   Phosphate + Inosine <-> Ribose 1-phosphate + HYXN  (cytosol)
   Genes: BPNJPA_00385

3. IMP:diphosphate phospho-D-ribosyltransferase (rxn00836_c0), EC 2.4.2.8
   PRPP + HYXN -> H+ + PPi + IMP  (cytosol)
   Genes: BPNJPA_02935

4. Deoxyinosine:orthophosphate ribosyltransferase (rxn01985_c0), EC 2.4.2.2, 2.4.2.4
   Phosphate + Deoxyinosine <-> HYXN + deoxyribose-1-phosphate  (cytosol)
   Genes: BPNJPA_00385 or BPNJPA_00405

5. Deoxyguanosine:orthophosphate ribosyltransferase (rxn01446_c0), EC 2.4.2.2, 2.4.2.4
   Phosphate + Deoxyguanosine <-> Guanine + deoxyribose-1-phosphate  (cytosol)
   Genes: BPNJPA_00385 or BPNJPA_00405

6. GMP:diphosphate 5-phospho-alpha-D-ribosyltransferase (rxn00915_c0), EC 2.4.2.22
   PRPP + Guanine -> H+ + PPi + GMP  (cytosol)
   Genes: BPNJPA_02935 or BPNJPA_14495

7. guanosine:phosphate alpha-D-ribosyltransferase (rxn01548_c0), EC 2.4.2.1
   Phosphate + Guanosine <-> Ribose 1-phosphate + Guanine  (cytosol)
   Genes: BPNJPA_00385

8. Adenosine:phosphate alpha-D-ribosyltransferase (rxn01138_c0), EC 2.4.2.1
   Phosphate + Adenosine <-> Adenine + Ribose 1-phosphate  (cytosol)
   Genes: BPNJPA_00385

9. AMP:diphosphate phospho-D-ribosyltransferase (rxn00139_c0), EC 2.4.2.8
   PRPP + Adenine -> H+ + AMP + PPi  (cytosol)
   Genes: BPNJPA_02935

10. Deoxyadenosine:orthophosphate ribosyltransferase (rxn01859_c0), EC 2.4.2.1
   Phosphate + Deoxyadenosine <-> Adenine + deoxyribose-1-phosphate  (cytosol)
   Genes: BPNJPA_00385

11. deoxyuridine:orthophosphate 2-deoxy-D-ribosyltransferase (rxn01799_c0), EC 2.4.2.2, 2.4.2.4
   Phosphate + Deoxyuridine <-> Uracil + deoxyribose-1-phosphate  (cytosol)
   Genes: BPNJPA_00385 or BPNJPA_00405

12. purine-nucleoside:phosphate ribosyltransferase (rxn01684_c0), EC 2.4.2.1
   Phosphate + Nebularine <-> Ribose 1-phosphate + Purine  (cytosol)
   Genes: BPNJPA_00385

13. N-Ribosylnicotinamide:orthophosphate ribosyltransferase (rxn01646_c0), EC 2.4.2.1
   Phosphate + N-Ribosylnicotinamide -> H+ + Ribose 1-phosphate + Nicotinamide  (cytosol)
   Genes: BPNJPA_00385

14. Nicotinate D-ribonucleoside:orthophosphate ribosyltransferase (rxn01647_c0), EC 2.4.2.1
   Phosphate + Nicotinate D-ribonucleoside -> H+ + Ribose 1-phosphate + Niacin  (cytosol)
   Genes: BPNJPA_00385

15. Xanthosine:orthophosphate ribosyltransferase (rxn01649_c0), EC 2.4.2.1
   Phosphate + Xanthosine -> Ribose 1-phosphate + XAN  (cytosol)
   Genes: BPNJPA_00385

16. XMP:pyrophosphate phosphoribosyltransferase (rxn01544_c0), EC 2.4.2.22
   PRPP + XAN -> H+ + PPi + XMP  (cytosol)
   Genes: BPNJPA_02935 or BPNJPA_14495

17. Deoxyadenosine aminohydrolase (rxn01858_c0), EC 3.5.4.4
   H+ + H2O + Deoxyadenosine -> NH3 + Deoxyinosine  (cytosol)
   Genes: BPNJPA_00375

18. 6-thioinosine 5'-monophosphate:diphosphate phospho-D-ribosyltransferase (rxn11765_c0), EC 2.4.2.8
   PRPP + Mercaptopurine <-> PPi + 6-Thioinosine 5'-monophosphate  (cytosol)
   Genes: BPNJPA_02935

19. 6-methylthiopurine 5'-monophosphate ribonucleotide:diphosphate phospho-D-ribosyltransferase (rxn11766_c0), EC 2.4.2.8
   PRPP + 6-Methylmercaptopurine -> PPi + 6-Methylthioinosine-5'-monophosphate  (cytosol)
   Genes: BPNJPA_02935

20. 6-thioguanosine monophosphate:diphosphate phospho-D-ribosyltransferase (rxn11773_c0), EC 2.4.2.8
   PRPP + Thioguanine <-> PPi + 6-Thioguanosine monophosphate  (cytosol)
   Genes: BPNJPA_02935